One subsystem of AGORA2 Escherichia coli TW09109, a genome-scale metabolic model of Escherichia coli TW09109, version 2.01: 126 reactions and 10 genes.

1. 2-methylpropionyl-ACPmalonyl-[acyl-carrier-protein] C-acyltransferase (decarboxylating), EC 2.3.1.41
   2-methylpropionyl-ACP,isobutyryl-ACP + proton + Malonyl-[acyl-carrier protein] => 4-methyl-3-oxo-pentanoyl-ACP + acyl carrier protein + Carbon dioxide  (cytosol)
   Genes: (ECTW09109_RS18280 or ECTW09109_RS17855) and ECTW09109_RS17875

2. 4-methyl-3-oxo-pentanoyl-ACPNADP+ oxidoreductase, EC 1.1.1.100
   4-methyl-3-oxo-pentanoyl-ACP + proton + Nicotinamide adenine dinucleotide phosphate - reduced <=> 4-methyl-3-hydroxy-pentanoyl-ACP + Nicotinamide adenine dinucleotide phosphate  (cytosol)
   Genes: ECTW09109_RS18300 or ECTW09109_RS17865

3. 3-methylbutanoyl-ACPmalonyl-[acyl-carrier-protein] C-acyltransferase (decarboxylating), EC 2.3.1.41
   3-methylbutanoyl-ACP,isovaleryl-ACP + proton + Malonyl-[acyl-carrier protein] => 5-methyl-3-oxo-hexanoyl-ACP + acyl carrier protein + Carbon dioxide  (cytosol)
   Genes: (ECTW09109_RS18280 or ECTW09109_RS17855) and ECTW09109_RS17875

4. 5-methyl-3-oxo-hexanoyl-ACPNADP+ oxidoreductase, EC 1.1.1.100
   5-methyl-3-oxo-hexanoyl-ACP + proton + Nicotinamide adenine dinucleotide phosphate - reduced <=> 5-methyl-3-hydroxy-hexanoyl-ACP + Nicotinamide adenine dinucleotide phosphate  (cytosol)
   Genes: ECTW09109_RS17865 or ECTW09109_RS18300

5. 5-methyl-3-hydroxy-hexanoyl-ACP hydro-lyase, EC 4.2.1.59
   5-methyl-3-hydroxy-hexanoyl-ACP => 5-methyl-trans-hex-2-enoyl-ACP + Water  (cytosol)

6. 5-methyl-trans-hex-2-enoyl-ACPNAD+ oxidoreductase (A-specific), EC 1.3.1.9
   5-methyl-trans-hex-2-enoyl-ACP + proton + Nicotinamide adenine dinucleotide - reduced => 5-methyl-hexanoyl-ACP + Nicotinamide adenine dinucleotide  (cytosol)
   Genes: ECTW09109_RS16160

7. 5-methyl-hexanoyl-ACPmalonyl-[acyl-carrier-protein] C-acyltransferase (decarboxylating), EC 2.3.1.41
   5-methyl-hexanoyl-ACP + proton + Malonyl-[acyl-carrier protein] => 7-methyl-3-oxo-octanoyl-ACP + acyl carrier protein + Carbon dioxide  (cytosol)
   Genes: ECTW09109_RS17875 and (ECTW09109_RS17855 or ECTW09109_RS18280)

8. 7-methyl-3-oxo-octanoyl-ACPNADP+ oxidoreductase, EC 1.1.1.100
   7-methyl-3-oxo-octanoyl-ACP + proton + Nicotinamide adenine dinucleotide phosphate - reduced <=> 7-methyl-3-hydroxy-octanoyl-ACP + Nicotinamide adenine dinucleotide phosphate  (cytosol)
   Genes: ECTW09109_RS18300 or ECTW09109_RS17865

9. 7-methyl-3-hydroxy-octanoyl-ACP hydro-lyase, EC 4.2.1.59
   7-methyl-3-hydroxy-octanoyl-ACP => 7-methyl-trans-oct-2-enoyl-ACP + Water  (cytosol)

10. 7-methyl-trans-oct-2-enoyl-ACPNAD+ oxidoreductase (A-specific), EC 1.3.1.9
   7-methyl-trans-oct-2-enoyl-ACP + proton + Nicotinamide adenine dinucleotide - reduced => 7-methyl-octanoyl-ACP + Nicotinamide adenine dinucleotide  (cytosol)
   Genes: ECTW09109_RS16160

11. 7-methyl-octanoyl-ACPmalonyl-[acyl-carrier-protein] C-acyltransferase (decarboxylating), EC 2.3.1.41
   7-methyl-octanoyl-ACP + proton + Malonyl-[acyl-carrier protein] => 9-methyl-3-oxo-decanoyl-ACP + acyl carrier protein + Carbon dioxide  (cytosol)
   Genes: ECTW09109_RS17875 and (ECTW09109_RS18280 or ECTW09109_RS17855)

12. 9-methyl-3-oxo-decanoyl-ACPNADP+ oxidoreductase, EC 1.1.1.100
   9-methyl-3-oxo-decanoyl-ACP + proton + Nicotinamide adenine dinucleotide phosphate - reduced <=> 9-methyl-3-hydroxy-decanoyl-ACP + Nicotinamide adenine dinucleotide phosphate  (cytosol)
   Genes: ECTW09109_RS18300 or ECTW09109_RS17865

13. 9-methyl-3-hydroxy-decanoyl-ACP hydro-lyase, EC 4.2.1.59
   9-methyl-3-hydroxy-decanoyl-ACP => 9-methyl-trans-dec-2-enoyl-ACP + Water  (cytosol)

14. 9-methyl-trans-dec-2-enoyl-ACPNAD+ oxidoreductase (A-specific), EC 1.3.1.9
   9-methyl-trans-dec-2-enoyl-ACP + proton + Nicotinamide adenine dinucleotide - reduced => 9-methyl-decanoyl-ACP + Nicotinamide adenine dinucleotide  (cytosol)
   Genes: ECTW09109_RS16160

15. 9-methyl-decanoyl-ACPmalonyl-[acyl-carrier-protein] C-acyltransferase (decarboxylating), EC 2.3.1.41
   9-methyl-decanoyl-ACP + proton + Malonyl-[acyl-carrier protein] => 11-methyl-3-oxo-dodecanoyl-ACP + acyl carrier protein + Carbon dioxide  (cytosol)
   Genes: ECTW09109_RS17875 and (ECTW09109_RS17855 or ECTW09109_RS18280)

16. 11-methyl-3-oxo-dodecanoyl-ACPNADP+ oxidoreductase, EC 1.1.1.100
   11-methyl-3-oxo-dodecanoyl-ACP + proton + Nicotinamide adenine dinucleotide phosphate - reduced <=> 11-methyl-3-hydroxy-dodecanoyl-ACP + Nicotinamide adenine dinucleotide phosphate  (cytosol)
   Genes: ECTW09109_RS17865 or ECTW09109_RS18300

17. 11-methyl-3-hydroxy-dodecanoyl-ACP hydro-lyase, EC 4.2.1.59
   11-methyl-3-hydroxy-dodecanoyl-ACP => 11-methyl-trans-dodec-2-enoyl-ACP + Water  (cytosol)

18. 11-methyl-trans-dodec-2-enoyl-ACPNAD+ oxidoreductase (A-specific), EC 1.3.1.9
   11-methyl-trans-dodec-2-enoyl-ACP + proton + Nicotinamide adenine dinucleotide - reduced => 11-methyl-dodecanoyl-ACP + Nicotinamide adenine dinucleotide  (cytosol)
   Genes: ECTW09109_RS16160

19. 11-methyl-dodecanoyl-ACPmalonyl-[acyl-carrier-protein] C-acyltransferase (decarboxylating), EC 2.3.1.41
   11-methyl-dodecanoyl-ACP + proton + Malonyl-[acyl-carrier protein] => 13-methyl-3-oxo-tetra-decanoyl-ACP + acyl carrier protein + Carbon dioxide  (cytosol)
   Genes: (ECTW09109_RS18280 or ECTW09109_RS17855) and ECTW09109_RS17875

20. 13-methyl-3-oxo-tetra-decanoyl-ACPNADP+ oxidoreductase, EC 1.1.1.100
   13-methyl-3-oxo-tetra-decanoyl-ACP + proton + Nicotinamide adenine dinucleotide phosphate - reduced <=> 13-methyl-3-hydroxy-tetra-decanoyl-ACP + Nicotinamide adenine dinucleotide phosphate  (cytosol)
   Genes: ECTW09109_RS18300 or ECTW09109_RS17865

21. 13-methyl-3-hydroxy-tetra-decanoyl-ACP hydro-lyase, EC 4.2.1.59
   13-methyl-3-hydroxy-tetra-decanoyl-ACP => 13-methyl-trans-tetra-dec-2-enoyl-ACP + Water  (cytosol)

22. 13-methyl-trans-tetra-dec-2-enoyl-ACPNAD+ oxidoreductase (A-specific), EC 1.3.1.9
   13-methyl-trans-tetra-dec-2-enoyl-ACP + proton + Nicotinamide adenine dinucleotide - reduced => 13-methyl-tetra-decanoyl-ACP + Nicotinamide adenine dinucleotide  (cytosol)
   Genes: ECTW09109_RS16160

23. 13-methyl-tetra-decanoyl-ACPmalonyl-[acyl-carrier-protein] C-acyltransferase (decarboxylating), EC 2.3.1.41
   13-methyl-tetra-decanoyl-ACP + proton + Malonyl-[acyl-carrier protein] => 15-methyl-3-oxo-hexa-decanoyl-ACP + acyl carrier protein + Carbon dioxide  (cytosol)
   Genes: ECTW09109_RS17875 and (ECTW09109_RS18280 or ECTW09109_RS17855)

24. 15-methyl-3-oxo-hexa-decanoyl-ACPNADP+ oxidoreductase, EC 1.1.1.100
   15-methyl-3-oxo-hexa-decanoyl-ACP + proton + Nicotinamide adenine dinucleotide phosphate - reduced <=> 15-methyl-3-hydroxy-hexa-decanoyl-ACP + Nicotinamide adenine dinucleotide phosphate  (cytosol)
   Genes: ECTW09109_RS18300 or ECTW09109_RS17865

25. 15-methyl-3-hydroxy-hexa-decanoyl-ACP hydro-lyase, EC 4.2.1.59
   15-methyl-3-hydroxy-hexa-decanoyl-ACP => 15-methyl-trans-hexa-dec-2-enoyl-ACP + Water  (cytosol)

26. 15-methyl-trans-hexa-dec-2-enoyl-ACPNAD+ oxidoreductase (A-specific), EC 1.3.1.9
   15-methyl-trans-hexa-dec-2-enoyl-ACP + proton + Nicotinamide adenine dinucleotide - reduced => 15-methyl-hexa-decanoyl-ACP + Nicotinamide adenine dinucleotide  (cytosol)
   Genes: ECTW09109_RS16160

27. 4-methyl-3-oxo-hexanoyl-ACPmalonyl-[acyl-carrier-protein] C-acyltransferase (decarboxylating), EC 2.3.1.41
   2-methylbutanoyl-ACP,2-methylbutyryl-ACP + proton + Malonyl-[acyl-carrier protein] => 4-methyl-3-oxo-hexanoyl-ACP + acyl carrier protein + Carbon dioxide  (cytosol)
   Genes: (ECTW09109_RS17855 or ECTW09109_RS18280) and ECTW09109_RS17875

28. 4-methyl-3-oxo-hexanoyl-ACPNADP+ oxidoreductase, EC 1.1.1.100
   4-methyl-3-oxo-hexanoyl-ACP + proton + Nicotinamide adenine dinucleotide phosphate - reduced <=> 4-methyl-3-hydroxy-hexanoyl-ACP + Nicotinamide adenine dinucleotide phosphate  (cytosol)
   Genes: ECTW09109_RS18300 or ECTW09109_RS17865

29. 4-methyl-3-hydroxy-hexanoyl-ACP hydro-lyase, EC 4.2.1.59
   4-methyl-3-hydroxy-hexanoyl-ACP => 4-methyl-trans-hex-2-enoyl-ACP + Water  (cytosol)

30. 4-methyl-trans-hex-2-enoyl-ACPNAD+ oxidoreductase (A-specific), EC 1.3.1.9
   4-methyl-trans-hex-2-enoyl-ACP + proton + Nicotinamide adenine dinucleotide - reduced => 4-methyl-hexanoyl-ACP + Nicotinamide adenine dinucleotide  (cytosol)
   Genes: ECTW09109_RS16160

31. 4-methyl-hexanoyl-ACPmalonyl-[acyl-carrier-protein] C-acyltransferase (decarboxylating), EC 2.3.1.41
   4-methyl-hexanoyl-ACP + proton + Malonyl-[acyl-carrier protein] => 6-methyl-3-oxo-octanoyl-ACP + acyl carrier protein + Carbon dioxide  (cytosol)
   Genes: ECTW09109_RS17875 and (ECTW09109_RS17855 or ECTW09109_RS18280)

32. 6-methyl-3-oxo-octanoyl-ACPNADP+ oxidoreductase, EC 1.1.1.100
   6-methyl-3-oxo-octanoyl-ACP + proton + Nicotinamide adenine dinucleotide phosphate - reduced <=> 6-methyl-3-hydroxy-octanoyl-ACP + Nicotinamide adenine dinucleotide phosphate  (cytosol)
   Genes: ECTW09109_RS17865 or ECTW09109_RS18300

33. 6-methyl-3-hydroxy-octanoyl-ACP hydro-lyase, EC 4.2.1.59
   6-methyl-3-hydroxy-octanoyl-ACP => 6-methyl-trans-oct-2-enoyl-ACP + Water  (cytosol)

34. 6-methyl-trans-oct-2-enoyl-ACPNAD+ oxidoreductase (A-specific), EC 1.3.1.9
   6-methyl-trans-oct-2-enoyl-ACP + proton + Nicotinamide adenine dinucleotide - reduced => 6-methyl-octanoyl-ACP + Nicotinamide adenine dinucleotide  (cytosol)
   Genes: ECTW09109_RS16160

35. 6-methyl-octanoyl-ACPmalonyl-[acyl-carrier-protein] C-acyltransferase (decarboxylating), EC 2.3.1.41
   6-methyl-octanoyl-ACP + proton + Malonyl-[acyl-carrier protein] => 8-methyl-3-oxo-decanoyl-ACP + acyl carrier protein + Carbon dioxide  (cytosol)
   Genes: (ECTW09109_RS18280 or ECTW09109_RS17855) and ECTW09109_RS17875

36. 8-methyl-3-oxo-decanoyl-ACPNADP+ oxidoreductase, EC 1.1.1.100
   8-methyl-3-oxo-decanoyl-ACP + proton + Nicotinamide adenine dinucleotide phosphate - reduced <=> 8-methyl-3-hydroxy-decanoyl-ACP + Nicotinamide adenine dinucleotide phosphate  (cytosol)
   Genes: ECTW09109_RS18300 or ECTW09109_RS17865

37. 8-methyl-3-hydroxy-decanoyl-ACP hydro-lyase, EC 4.2.1.59
   8-methyl-3-hydroxy-decanoyl-ACP => 8-methyl-trans-dec-2-enoyl-ACP + Water  (cytosol)

38. 8-methyl-trans-dec-2-enoyl-ACPNAD+ oxidoreductase (A-specific), EC 1.3.1.9
   8-methyl-trans-dec-2-enoyl-ACP + proton + Nicotinamide adenine dinucleotide - reduced => 8-methyl-decanoyl-ACP + Nicotinamide adenine dinucleotide  (cytosol)
   Genes: ECTW09109_RS16160

39. 8-methyl-decanoyl-ACPmalonyl-[acyl-carrier-protein] C-acyltransferase (decarboxylating), EC 2.3.1.41
   8-methyl-decanoyl-ACP + proton + Malonyl-[acyl-carrier protein] => 10-methyl-3-oxo-dodecanoyl-ACP + acyl carrier protein + Carbon dioxide  (cytosol)
   Genes: (ECTW09109_RS17855 or ECTW09109_RS18280) and ECTW09109_RS17875

40. 10-methyl-3-oxo-dodecanoyl-ACPNADP+ oxidoreductase, EC 1.1.1.100
   10-methyl-3-oxo-dodecanoyl-ACP + proton + Nicotinamide adenine dinucleotide phosphate - reduced <=> 10-methyl-3-hydroxy-dodecanoyl-ACP + Nicotinamide adenine dinucleotide phosphate  (cytosol)
   Genes: ECTW09109_RS17865 or ECTW09109_RS18300

41. 10-methyl-3-hydroxy-dodecanoyl-ACP hydro-lyase, EC 4.2.1.59
   10-methyl-3-hydroxy-dodecanoyl-ACP => 10-methyl-trans-dodec-2-enoyl-ACP + Water  (cytosol)

42. 10-methyl-trans-dodec-2-enoyl-ACPNAD+ oxidoreductase (A-specific), EC 1.3.1.9
   10-methyl-trans-dodec-2-enoyl-ACP + proton + Nicotinamide adenine dinucleotide - reduced => 10-methyl-dodecanoyl-ACP + Nicotinamide adenine dinucleotide  (cytosol)
   Genes: ECTW09109_RS16160

43. 10-methyl-dodecanoyl-ACPmalonyl-[acyl-carrier-protein] C-acyltransferase (decarboxylating), EC 2.3.1.41
   10-methyl-dodecanoyl-ACP + proton + Malonyl-[acyl-carrier protein] => 12-methyl-3-oxo-tetra-decanoyl-ACP + acyl carrier protein + Carbon dioxide  (cytosol)
   Genes: ECTW09109_RS17875 and (ECTW09109_RS18280 or ECTW09109_RS17855)

44. 12-methyl-3-oxo-tetra-decanoyl-ACPNADP+ oxidoreductase, EC 1.1.1.100
   12-methyl-3-oxo-tetra-decanoyl-ACP + proton + Nicotinamide adenine dinucleotide phosphate - reduced <=> 12-methyl-3-hydroxy-tetra-decanoyl-ACP + Nicotinamide adenine dinucleotide phosphate  (cytosol)
   Genes: ECTW09109_RS18300 or ECTW09109_RS17865

45. 12-methyl-3-hydroxy-tetra-decanoyl-ACP hydro-lyase, EC 4.2.1.59
   12-methyl-3-hydroxy-tetra-decanoyl-ACP => 12-methyl-trans-tetra-dec-2-enoyl-ACP + Water  (cytosol)

46. 12-methyl-trans-tetra-dec-2-enoyl-ACPNAD+ oxidoreductase (A-specific), EC 1.3.1.9
   12-methyl-trans-tetra-dec-2-enoyl-ACP + proton + Nicotinamide adenine dinucleotide - reduced => 12-methyl-tetra-decanoyl-ACP + Nicotinamide adenine dinucleotide  (cytosol)
   Genes: ECTW09109_RS16160

47. 12-methyl-tetra-decanoyl-ACPmalonyl-[acyl-carrier-protein] C-acyltransferase (decarboxylating), EC 2.3.1.41
   12-methyl-tetra-decanoyl-ACP + proton + Malonyl-[acyl-carrier protein] => 14-methyl-3-oxo-hexa-decanoyl-ACP + acyl carrier protein + Carbon dioxide  (cytosol)
   Genes: (ECTW09109_RS18280 or ECTW09109_RS17855) and ECTW09109_RS17875

48. 14-methyl-3-oxo-hexa-decanoyl-ACPNADP+ oxidoreductase, EC 1.1.1.100
   14-methyl-3-oxo-hexa-decanoyl-ACP + proton + Nicotinamide adenine dinucleotide phosphate - reduced <=> 14-methyl-3-hydroxy-hexa-decanoyl-ACP + Nicotinamide adenine dinucleotide phosphate  (cytosol)
   Genes: ECTW09109_RS17865 or ECTW09109_RS18300

49. 14-methyl-3-hydroxy-hexa-decanoyl-ACP hydro-lyase, EC 4.2.1.59
   14-methyl-3-hydroxy-hexa-decanoyl-ACP => 14-methyl-trans-hexa-dec-2-enoyl-ACP + Water  (cytosol)

50. 14-methyl-trans-hexa-dec-2-enoyl-ACPNAD+ oxidoreductase (A-specific), EC 1.3.1.9
   14-methyl-trans-hexa-dec-2-enoyl-ACP + proton + Nicotinamide adenine dinucleotide - reduced => 14-methyl-hexa-decanoyl-ACP + Nicotinamide adenine dinucleotide  (cytosol)
   Genes: ECTW09109_RS16160

51. 10-methyl-trans-undec-2-enoyl-ACPNAD+ oxidoreductase (A-specific), EC 1.3.1.9
   10-methyl-trans-undec-2-enoyl-ACP + proton + Nicotinamide adenine dinucleotide - reduced => 10-methyl-undecanoyl-ACP + Nicotinamide adenine dinucleotide  (cytosol)
   Genes: ECTW09109_RS16160

52. 10-methyl-undecanoyl-ACPmalonyl-[acyl-carrier-protein] C-acyltransferase (decarboxylating), EC 2.3.1.41
   10-methyl-undecanoyl-ACP + proton + Malonyl-[acyl-carrier protein] => 12-methyl-3-oxo-tridecanoyl-ACP + acyl carrier protein + Carbon dioxide  (cytosol)
   Genes: (ECTW09109_RS18280 or ECTW09109_RS17855) and ECTW09109_RS17875

53. 12-methyl-3-oxo-tridecanoyl-ACPNADP+ oxidoreductase, EC 1.1.1.100
   12-methyl-3-oxo-tridecanoyl-ACP + proton + Nicotinamide adenine dinucleotide phosphate - reduced <=> 12-methyl-3-hydroxy-tridecanoyl-ACP + Nicotinamide adenine dinucleotide phosphate  (cytosol)
   Genes: ECTW09109_RS17865 or ECTW09109_RS18300

54. 12-methyl-trans-tridec-2-enoyl-ACPNAD+ oxidoreductase (A-specific), EC 1.3.1.9
   12-methyl-trans-tridec-2-enoyl-ACP + proton + Nicotinamide adenine dinucleotide - reduced => 12-methyl-tridecanoyl-ACP + Nicotinamide adenine dinucleotide  (cytosol)
   Genes: ECTW09109_RS16160

55. 12-methyl-tridecanoyl-ACPmalonyl-[acyl-carrier-protein] C-acyltransferase (decarboxylating), EC 2.3.1.41
   12-methyl-tridecanoyl-ACP + proton + Malonyl-[acyl-carrier protein] => 14-methyl-3-oxo-pentadecanoyl-ACP + acyl carrier protein + Carbon dioxide  (cytosol)
   Genes: ECTW09109_RS17875 and (ECTW09109_RS18280 or ECTW09109_RS17855)

56. 14-methyl-3-oxo-pentadecanoyl-ACPNADP+ oxidoreductase, EC 1.1.1.100
   14-methyl-3-oxo-pentadecanoyl-ACP + proton + Nicotinamide adenine dinucleotide phosphate - reduced <=> 14-methyl-3-hydroxy-pentadecanoyl-ACP + Nicotinamide adenine dinucleotide phosphate  (cytosol)
   Genes: ECTW09109_RS17865 or ECTW09109_RS18300

57. 14-methyl-trans-pentadec-2-enoyl-ACPNAD+ oxidoreductase (A-specific), EC 1.3.1.9
   14-methyl-trans-pentadec-2-enoyl-ACP + proton + Nicotinamide adenine dinucleotide - reduced => 14-methyl-pentadecanoyl-ACP + Nicotinamide adenine dinucleotide  (cytosol)
   Genes: ECTW09109_RS16160

58. 4-methyl-trans-pent-2-enoyl-ACPNAD+ oxidoreductase (A-specific), EC 1.3.1.9
   4-methyl-trans-pent-2-enoyl-ACP + proton + Nicotinamide adenine dinucleotide - reduced => 4-methyl-pentanoyl-ACP + Nicotinamide adenine dinucleotide  (cytosol)
   Genes: ECTW09109_RS16160

59. 4-methyl-pentanoyl-ACPmalonyl-[acyl-carrier-protein] C-acyltransferase (decarboxylating), EC 2.3.1.41
   4-methyl-pentanoyl-ACP + proton + Malonyl-[acyl-carrier protein] => 6-methyl-3-oxo-heptanoyl-ACP + acyl carrier protein + Carbon dioxide  (cytosol)
   Genes: ECTW09109_RS17875 and (ECTW09109_RS18280 or ECTW09109_RS17855)

60. 6-methyl-3-oxo-heptanoyl-ACPNADP+ oxidoreductase, EC 1.1.1.100
   6-methyl-3-oxo-heptanoyl-ACP + proton + Nicotinamide adenine dinucleotide phosphate - reduced <=> 6-methyl-3-hydroxy-heptanoyl-ACP + Nicotinamide adenine dinucleotide phosphate  (cytosol)
   Genes: ECTW09109_RS17865 or ECTW09109_RS18300

61. 6-methyl-trans-hept-2-enoyl-ACPNAD+ oxidoreductase (A-specific), EC 1.3.1.9
   6-methyl-trans-hept-2-enoyl-ACP + proton + Nicotinamide adenine dinucleotide - reduced => 6-methyl-heptanoyl-ACP + Nicotinamide adenine dinucleotide  (cytosol)
   Genes: ECTW09109_RS16160

62. 6-methyl-heptanoyl-ACPmalonyl-[acyl-carrier-protein] C-acyltransferase (decarboxylating), EC 2.3.1.41
   6-methyl-heptanoyl-ACP + proton + Malonyl-[acyl-carrier protein] => 8-methyl-3-oxo-nonanoyl-ACP + acyl carrier protein + Carbon dioxide  (cytosol)
   Genes: (ECTW09109_RS17855 or ECTW09109_RS18280) and ECTW09109_RS17875

63. 8-methyl-3-oxo-nonanoyl-ACPNADP+ oxidoreductase, EC 1.1.1.100
   8-methyl-3-oxo-nonanoyl-ACP + proton + Nicotinamide adenine dinucleotide phosphate - reduced <=> 8-methyl-3-hydroxy-nonanoyl-ACP + Nicotinamide adenine dinucleotide phosphate  (cytosol)
   Genes: ECTW09109_RS18300 or ECTW09109_RS17865

64. 8-methyl-trans-non-2-enoyl-ACPNAD+ oxidoreductase (A-specific), EC 1.3.1.9
   8-methyl-trans-non-2-enoyl-ACP + proton + Nicotinamide adenine dinucleotide - reduced => 8-methyl-nonanoyl-ACP + Nicotinamide adenine dinucleotide  (cytosol)
   Genes: ECTW09109_RS16160

65. 8-methyl-nonanoyl-ACPmalonyl-[acyl-carrier-protein] C-acyltransferase (decarboxylating), EC 2.3.1.41
   8-methyl-nonanoyl-ACP + proton + Malonyl-[acyl-carrier protein] => 10-methyl-3-oxo-undecanoyl-ACP + acyl carrier protein + Carbon dioxide  (cytosol)
   Genes: ECTW09109_RS17875 and (ECTW09109_RS17855 or ECTW09109_RS18280)

66. 10-methyl-3-oxo-undecanoyl-ACPNADP+ oxidoreductase, EC 1.1.1.100
   10-methyl-3-oxo-undecanoyl-ACP + proton + Nicotinamide adenine dinucleotide phosphate - reduced <=> 10-methyl-3-hydroxy-undecanoyl-ACP + Nicotinamide adenine dinucleotide phosphate  (cytosol)
   Genes: ECTW09109_RS17865 or ECTW09109_RS18300

67. 3-hydroxyacyl-CoA dehydratase (3-hydroxyisobutyryl-CoA), EC 4.2.1.17
   2-Methylprop-2-enoyl-CoA + Water => (S)-3-Hydroxyisobutyryl-CoA  (cytosol)
   Genes: ECTW09109_RS09855 or ECTW09109_RS01770

68. 2-Methylprop-2-enoyl-CoA (2-Methylbut-2-enoyl-CoA), EC 4.2.1.17
   2-methylcrotonoyl-CoA(4-) + Water <=> (2S,3S)-3-hydroxy-2-methylbutanoyl-CoA(4-)  (cytosol)
   Genes: ECTW09109_RS09855 or ECTW09109_RS01770

69. 3-hydroxyacyl-CoA dehydrogenase (2-Methylacetoacetyl-CoA), EC 1.1.1.35
   (2S,3S)-3-hydroxy-2-methylbutanoyl-CoA(4-) + Nicotinamide adenine dinucleotide <=> 2-methylacetoacetyl-CoA(4-) + proton + Nicotinamide adenine dinucleotide - reduced  (cytosol)
   Genes: (ECTW09109_RS09855 or ECTW09109_RS01770) and unknown gene

70. Fatty-Acid- Coenzyme A Ligase (Tetradecanoate), EC 6.2.1.3
   ATP + Coenzyme A + tetradecanoate (n-C14:0) => AMP + Diphosphate + Tetradecanoyl-CoA (n-C14:0CoA)  (cytosol)
   Genes: ECTW09109_RS13370

71. C160 Fatty Acid Activation, EC 6.2.1.3
   ATP + Coenzyme A + Hexadecanoate (n-C16:0) => AMP + Palmitoyl-CoA (n-C16:0CoA) + Diphosphate  (cytosol)
   Genes: ECTW09109_RS13370

72. Fatty-Acid- Coenzyme A Ligase (Hexadecenoate)
   ATP + Coenzyme A + Hexadecenoate (n-C16:1) <=> AMP + Hexadecenoyl-CoA (n-C16:1CoA) + Diphosphate  (cytosol)
   Genes: ECTW09109_RS13370

73. C180 Fatty Acid Activation, EC 6.2.1.3
   ATP + Coenzyme A + octadecanoate (n-C18:0) => AMP + Diphosphate + Stearoyl-CoA (n-C18:0CoA)  (cytosol)
   Genes: ECTW09109_RS13370

74. C181 Fatty Acid Activation, EC 6.2.1.3
   ATP + Coenzyme A + octadecenoate (n-C18:1) => AMP + Octadecenoyl-CoA (n-C18:1CoA) + Diphosphate  (cytosol)
   Genes: ECTW09109_RS13370

75. fatty-acid--CoA ligase (ANTEISO15), EC 6.2.1.3
   ATP + Coenzyme A + Fatty acid (Anteiso-C15:0) <=> fa4coa,Anteiso-C15:0 CoA Anteisopentadecanoyl-CoA + AMP + Diphosphate  (cytosol)
   Genes: ECTW09109_RS13370

76. fatty-acid--CoA ligase (ANTEISO17), EC 6.2.1.3
   ATP + Coenzyme A + Fatty acid (Anteiso-C17:0) <=> fa12coa,Anteiso-C17:0 CoA Anteisoheptadecanoyl-CoA + AMP + Diphosphate  (cytosol)
   Genes: ECTW09109_RS13370

77. fatty-acid--CoA ligase (ISO14), EC 6.2.1.3
   ATP + Coenzyme A + Fatty acid (Iso-C14:0) <=> AMP + fa1coa,Iso-C14:0 CoA Isotetradecanoyl-CoA + Diphosphate  (cytosol)
   Genes: ECTW09109_RS13370

78. fatty-acid--CoA ligase (ISO15), EC 6.2.1.3
   ATP + Coenzyme A + Fatty acid (Iso-C15:0) <=> AMP + fa3coa,Iso-C15:0 CoA Isopentadecanoyl-CoA + Diphosphate  (cytosol)
   Genes: ECTW09109_RS13370

79. fatty-acid--CoA ligase (ISO16), EC 6.2.1.3
   ATP + Coenzyme A + Fatty acid (iso-C16:0) <=> AMP + fa6coa,Iso-C16:0 CoA Isohexadecanoyl-CoA + Diphosphate  (cytosol)
   Genes: ECTW09109_RS13370

80. fatty-acid--CoA ligase (ISO17), EC 6.2.1.3
   ATP + Coenzyme A + Fatty acid (Iso-C17:0) <=> AMP + fa11coa, Iso-C17:0 CoA Isoheptadecanoyl-CoA + Diphosphate  (cytosol)
   Genes: ECTW09109_RS13370

81. 3-hydroxyacyl-CoA dehydrogenase (acetoacetyl-CoA), EC 1.1.1.35
   Acetoacetyl-CoA + proton + Nicotinamide adenine dinucleotide - reduced <=> (S)-3-hydroxybutanoyl-CoA(4-) + Nicotinamide adenine dinucleotide  (cytosol)
   Genes: (ECTW09109_RS09855 or ECTW09109_RS01770) and unknown gene

82. 3-hydroxyacyl-CoA dehydratase (3-hydroxybutanoyl-CoA), EC 4.2.1.17
   (S)-3-hydroxybutanoyl-CoA(4-) <=> crotonoyl-CoA(4-) + Water  (cytosol)
   Genes: ECTW09109_RS09855 or ECTW09109_RS01770

83. 3-hydroxyacyl-CoA dehydrogenase (3-oxohexanoyl-CoA), EC 1.1.1.35
   3-Oxohexanoyl-CoA + proton + Nicotinamide adenine dinucleotide - reduced <=> (S)-3-Hydroxyhexanoyl-CoA + Nicotinamide adenine dinucleotide  (cytosol)
   Genes: unknown gene and (ECTW09109_RS01770 or ECTW09109_RS09855)

84. 3-hydroxyacyl-CoA dehydrogenase (3-oxooctanoyl-CoA), EC 1.1.1.35
   3-Oxooctanoyl-CoA + proton + Nicotinamide adenine dinucleotide - reduced <=> (S)-3-Hydroxyoctanoyl-CoA + Nicotinamide adenine dinucleotide  (cytosol)
   Genes: (ECTW09109_RS01770 or ECTW09109_RS09855) and unknown gene

85. 3-hydroxyacyl-CoA dehydratase (3-hydroxyoctanoyl-CoA), EC 4.2.1.17
   (S)-3-Hydroxyoctanoyl-CoA <=> Water + trans-Oct-2-enoyl-CoA  (cytosol)
   Genes: ECTW09109_RS01770 or ECTW09109_RS09855

86. 3-hydroxyacyl-CoA dehydrogenase (3-oxodecanoyl-CoA), EC 1.1.1.35
   3-Oxodecanoyl-CoA + proton + Nicotinamide adenine dinucleotide - reduced <=> (S)-3-Hydroxydecanoyl-CoA + Nicotinamide adenine dinucleotide  (cytosol)
   Genes: unknown gene and (ECTW09109_RS01770 or ECTW09109_RS09855)

87. 3-hydroxyacyl-CoA dehydratase (3-hydroxydecanoyl-CoA), EC 4.2.1.17
   (S)-3-Hydroxydecanoyl-CoA <=> trans-Dec-2-enoyl-CoA + Water  (cytosol)
   Genes: ECTW09109_RS01770 or ECTW09109_RS09855

88. 3-hydroxyacyl-CoA dehydrogenase (3-oxododecanoyl-CoA), EC 1.1.1.35
   3-Oxododecanoyl-CoA + proton + Nicotinamide adenine dinucleotide - reduced <=> (S)-3-Hydroxydodecanoyl-CoA + Nicotinamide adenine dinucleotide  (cytosol)
   Genes: unknown gene and (ECTW09109_RS09855 or ECTW09109_RS01770)

89. 3-hydroxyacyl-CoA dehydratase (3-hydroxydodecanoyl-CoA), EC 4.2.1.17
   (S)-3-Hydroxydodecanoyl-CoA <=> trans-Dodec-2-enoyl-CoA + Water  (cytosol)
   Genes: ECTW09109_RS09855 or ECTW09109_RS01770

90. 3-hydroxyacyl-CoA dehydrogenase (3-oxotetradecanoyl-CoA), EC 1.1.1.35
   3-Oxotetradecanoyl-CoA + proton + Nicotinamide adenine dinucleotide - reduced <=> (S)-3-Hydroxytetradecanoyl-CoA + Nicotinamide adenine dinucleotide  (cytosol)
   Genes: unknown gene and (ECTW09109_RS01770 or ECTW09109_RS09855)

91. 3-hydroxyacyl-CoA dehydratase (3-hydroxytetradecanoyl-CoA), EC 4.2.1.17
   (S)-3-Hydroxytetradecanoyl-CoA <=> Water + trans-Tetradec-2-enoyl-CoA  (cytosol)
   Genes: ECTW09109_RS01770 or ECTW09109_RS09855

92. 3-hydroxyacyl-CoA dehydrogenase (3-oxohexadecanoyl-CoA), EC 1.1.1.35
   3-oxopalmitoyl-CoA(4-) + proton + Nicotinamide adenine dinucleotide - reduced <=> (S)-3-Hydroxyhexadecanoyl-CoA + Nicotinamide adenine dinucleotide  (cytosol)
   Genes: unknown gene and (ECTW09109_RS01770 or ECTW09109_RS09855)

93. 3-hydroxyacyl-CoA dehydratase (3-hydroxyhexadecanoyl-CoA), EC 4.2.1.17
   (S)-3-Hydroxyhexadecanoyl-CoA <=> Water + trans-Hexadec-2-enoyl-CoA  (cytosol)
   Genes: ECTW09109_RS01770 or ECTW09109_RS09855

94. 3-hydroxyadipyl-CoA dehydrogenase (NADH), EC 1.1.1.35
   (3S)-3-Hydroxyadipyl-CoA + Nicotinamide adenine dinucleotide => proton + Nicotinamide adenine dinucleotide - reduced + 3-Oxoadipyl-CoA  (cytosol)
   Genes: (ECTW09109_RS09855 or ECTW09109_RS01770) and unknown gene

95. beta-ketoacyl-ACP synthase, EC 2.3.1.41
   Acetyl-ACP + proton + Malonyl-[acyl-carrier protein] => acyl carrier protein + Acetoacetyl-ACP + Carbon dioxide  (cytosol)
   Genes: (ECTW09109_RS17875 and (ECTW09109_RS17855 or ECTW09109_RS18280)) or ECTW09109_RS09940

96. 3-oxoacyl-[acyl-carrier-protein] reductase (n-C4:0), EC 1.1.1.100
   Acetoacetyl-ACP + proton + Nicotinamide adenine dinucleotide phosphate - reduced <=> (3R)-3-Hydroxyacyl-[acyl-carrier protein] + Nicotinamide adenine dinucleotide phosphate  (cytosol)
   Genes: ECTW09109_RS18300 or ECTW09109_RS17865

97. 3-hydroxyacyl-[acyl-carrier-protein] dehydratase (n-C4:0), EC 4.2.1.59
   (3R)-3-Hydroxyacyl-[acyl-carrier protein] => But-2-enoyl-[acyl-carrier protein] + Water  (cytosol)

98. enoyl-[acyl-carrier-protein] reductase (NADH) (n-C4:0), EC 1.3.1.9
   But-2-enoyl-[acyl-carrier protein] + proton + Nicotinamide adenine dinucleotide - reduced => Butyryl-ACP (n-C4:0ACP) + Nicotinamide adenine dinucleotide  (cytosol)
   Genes: ECTW09109_RS16160

99. 3-oxoacyl-[acyl-carrier-protein] synthase (n-C6:0), EC 2.3.1.41
   Butyryl-ACP (n-C4:0ACP) + proton + Malonyl-[acyl-carrier protein] => 3-Oxohexanoyl-[acyl-carrier protein] + acyl carrier protein + Carbon dioxide  (cytosol)
   Genes: (ECTW09109_RS17875 and (ECTW09109_RS17855 or ECTW09109_RS18280)) or ECTW09109_RS09940

100. 3-oxoacyl-[acyl-carrier-protein] reductase (n-C6:0), EC 1.1.1.100
   3-Oxohexanoyl-[acyl-carrier protein] + proton + Nicotinamide adenine dinucleotide phosphate - reduced <=> (R)-3-Hydroxyhexanoyl-[acyl-carrier protein] + Nicotinamide adenine dinucleotide phosphate  (cytosol)
   Genes: ECTW09109_RS18300 or ECTW09109_RS17865

101. 3-hydroxyacyl-[acyl-carrier-protein] dehydratase (n-C6:0), EC 4.2.1.59
   (R)-3-Hydroxyhexanoyl-[acyl-carrier protein] => Water + trans-Hex-2-enoyl-[acyl-carrier protein]  (cytosol)

102. enoyl-[acyl-carrier-protein] reductase (NADH) (n-C6:0), EC 1.3.1.9
   proton + Nicotinamide adenine dinucleotide - reduced + trans-Hex-2-enoyl-[acyl-carrier protein] => Hexanoyl-ACP (n-C6:0ACP) + Nicotinamide adenine dinucleotide  (cytosol)
   Genes: ECTW09109_RS16160

103. 3-oxoacyl-[acyl-carrier-protein] synthase (n-C8:0), EC 2.3.1.41
   proton + Hexanoyl-ACP (n-C6:0ACP) + Malonyl-[acyl-carrier protein] => 3-Oxooctanoyl-[acyl-carrier protein] + acyl carrier protein + Carbon dioxide  (cytosol)
   Genes: ((ECTW09109_RS18280 or ECTW09109_RS17855) and ECTW09109_RS17875) or ECTW09109_RS09940

104. 3-oxoacyl-[acyl-carrier-protein] reductase (n-C8:0), EC 1.1.1.100
   3-Oxooctanoyl-[acyl-carrier protein] + proton + Nicotinamide adenine dinucleotide phosphate - reduced <=> (R)-3-Hydroxyoctanoyl-[acyl-carrier protein] + Nicotinamide adenine dinucleotide phosphate  (cytosol)
   Genes: ECTW09109_RS17865 or ECTW09109_RS18300

105. 3-hydroxyacyl-[acyl-carrier-protein] dehydratase (n-C8:0), EC 4.2.1.59
   (R)-3-Hydroxyoctanoyl-[acyl-carrier protein] => Water + trans-Oct-2-enoyl-[acyl-carrier protein]  (cytosol)

106. enoyl-[acyl-carrier-protein] reductase (NADH) (n-C8:0), EC 1.3.1.9
   proton + Nicotinamide adenine dinucleotide - reduced + trans-Oct-2-enoyl-[acyl-carrier protein] => Nicotinamide adenine dinucleotide + Octanoyl-ACP (n-C8:0ACP)  (cytosol)
   Genes: ECTW09109_RS16160

107. 3-oxoacyl-[acyl-carrier-protein] synthase (n-C10:0), EC 2.3.1.41
   proton + Malonyl-[acyl-carrier protein] + Octanoyl-ACP (n-C8:0ACP) => 3-Oxodecanoyl-[acyl-carrier protein] + acyl carrier protein + Carbon dioxide  (cytosol)
   Genes: ((ECTW09109_RS17855 or ECTW09109_RS18280) and ECTW09109_RS17875) or ECTW09109_RS09940

108. 3-oxoacyl-[acyl-carrier-protein] reductase (n-C10:0), EC 1.1.1.100
   3-Oxodecanoyl-[acyl-carrier protein] + proton + Nicotinamide adenine dinucleotide phosphate - reduced <=> (R)-3-Hydroxydecanoyl-[acyl-carrier protein] + Nicotinamide adenine dinucleotide phosphate  (cytosol)
   Genes: ECTW09109_RS17865 or ECTW09109_RS18300

109. 3-hydroxyacyl-[acyl-carrier-protein] dehydratase (n-C10:0), EC 4.2.1.59
   (R)-3-Hydroxydecanoyl-[acyl-carrier protein] => Water + trans-Dec-2-enoyl-[acyl-carrier protein]  (cytosol)

110. enoyl-[acyl-carrier-protein] reductase (NADH) (n-C10:0), EC 1.3.1.9
   proton + Nicotinamide adenine dinucleotide - reduced + trans-Dec-2-enoyl-[acyl-carrier protein] => Decanoyl-ACP (n-C10:0ACP) + Nicotinamide adenine dinucleotide  (cytosol)
   Genes: ECTW09109_RS16160

111. 3-oxoacyl-[acyl-carrier-protein] synthase (n-C12:0), EC 2.3.1.41
   Decanoyl-ACP (n-C10:0ACP) + proton + Malonyl-[acyl-carrier protein] => 3-Oxododecanoyl-[acyl-carrier protein] + acyl carrier protein + Carbon dioxide  (cytosol)
   Genes: ((ECTW09109_RS17855 or ECTW09109_RS18280) and ECTW09109_RS17875) or ECTW09109_RS09940

112. 3-oxoacyl-[acyl-carrier-protein] reductase (n-C12:0), EC 1.1.1.100
   3-Oxododecanoyl-[acyl-carrier protein] + proton + Nicotinamide adenine dinucleotide phosphate - reduced <=> (R)-3-Hydroxydodecanoyl-[acyl-carrier protein] + Nicotinamide adenine dinucleotide phosphate  (cytosol)
   Genes: ECTW09109_RS18300 or ECTW09109_RS17865

113. 3-hydroxyacyl-[acyl-carrier-protein] dehydratase (n-C12:0), EC 4.2.1.59
   (R)-3-Hydroxydodecanoyl-[acyl-carrier protein] => Water + trans-Dodec-2-enoyl-[acyl-carrier protein]  (cytosol)

114. enoyl-[acyl-carrier-protein] reductase (NADH) (n-C12:0), EC 1.3.1.9
   proton + Nicotinamide adenine dinucleotide - reduced + trans-Dodec-2-enoyl-[acyl-carrier protein] => Dodecanoyl-ACP (n-C12:0ACP) + Nicotinamide adenine dinucleotide  (cytosol)
   Genes: ECTW09109_RS16160

115. 3-oxoacyl-[acyl-carrier-protein] synthase (n-C14:0), EC 2.3.1.41
   Dodecanoyl-ACP (n-C12:0ACP) + proton + Malonyl-[acyl-carrier protein] => 3-Oxotetradecanoyl-[acyl-carrier protein] + acyl carrier protein + Carbon dioxide  (cytosol)
   Genes: (ECTW09109_RS17875 and (ECTW09109_RS18280 or ECTW09109_RS17855)) or ECTW09109_RS09940

116. 3-oxoacyl-[acyl-carrier-protein] reductase (n-C14:0), EC 1.1.1.100
   3-Oxotetradecanoyl-[acyl-carrier protein] + proton + Nicotinamide adenine dinucleotide phosphate - reduced <=> (R)-3-Hydroxytetradecanoyl-[acyl-carrier protein] + Nicotinamide adenine dinucleotide phosphate  (cytosol)
   Genes: ECTW09109_RS18300 or ECTW09109_RS17865

117. 3-hydroxyacyl-[acyl-carrier-protein] dehydratase (n-C14:0), EC 4.2.1.59
   (R)-3-Hydroxytetradecanoyl-[acyl-carrier protein] => Water + trans-Tetradec-2-enoyl-[acyl-carrier protein]  (cytosol)

118. enoyl-[acyl-carrier-protein] reductase (NADH) (n-C14:0), EC 1.3.1.9
   proton + Nicotinamide adenine dinucleotide - reduced + trans-Tetradec-2-enoyl-[acyl-carrier protein] => Myristoyl-ACP (n-C14:0ACP) + Nicotinamide adenine dinucleotide  (cytosol)
   Genes: ECTW09109_RS16160

119. 3-oxoacyl-[acyl-carrier-protein] synthase (n-C16:0), EC 2.3.1.41
   proton + Malonyl-[acyl-carrier protein] + Myristoyl-ACP (n-C14:0ACP) => 3-Oxohexadecanoyl-[acyl-carrier protein] + acyl carrier protein + Carbon dioxide  (cytosol)
   Genes: ((ECTW09109_RS18280 or ECTW09109_RS17855) and ECTW09109_RS17875) or ECTW09109_RS09940

120. 3-oxoacyl-[acyl-carrier-protein] reductase (n-C16:0), EC 1.1.1.100
   3-Oxohexadecanoyl-[acyl-carrier protein] + proton + Nicotinamide adenine dinucleotide phosphate - reduced <=> R-3-hydroxypalmitoyl-[acyl-carrier protein] + Nicotinamide adenine dinucleotide phosphate  (cytosol)
   Genes: ECTW09109_RS17865 or ECTW09109_RS18300

121. 3-hydroxyacyl-[acyl-carrier-protein] dehydratase (n-C16:0), EC 4.2.1.59
   R-3-hydroxypalmitoyl-[acyl-carrier protein] => Water + trans-Hexadec-2-enoyl-[acyl-carrier protein]  (cytosol)

122. enoyl-[acyl-carrier-protein] reductase (NADH) (n-C16:0), EC 1.3.1.9
   proton + Nicotinamide adenine dinucleotide - reduced + trans-Hexadec-2-enoyl-[acyl-carrier protein] => Nicotinamide adenine dinucleotide + Palmitoyl-ACP (n-C16:0ACP)  (cytosol)
   Genes: ECTW09109_RS16160

123. 3-oxoacyl-[acyl-carrier-protein] synthase (n-C18:0), EC 2.3.1.41
   proton + Malonyl-[acyl-carrier protein] + Palmitoyl-ACP (n-C16:0ACP) => 3-Oxooctadecanoyl-[acyl-carrier protein] + acyl carrier protein + Carbon dioxide  (cytosol)
   Genes: (ECTW09109_RS18280 or ECTW09109_RS17855) and ECTW09109_RS17875

124. 3-oxoacyl-[acyl-carrier-protein] reductase (n-C18:0), EC 1.1.1.100
   3-Oxooctadecanoyl-[acyl-carrier protein] + proton + Nicotinamide adenine dinucleotide phosphate - reduced <=> (R)-3-Hydroxyoctadecanoyl-[acyl-carrier protein] + Nicotinamide adenine dinucleotide phosphate  (cytosol)
   Genes: ECTW09109_RS18300 or ECTW09109_RS17865

125. 3-hydroxyacyl-[acyl-carrier-protein] dehydratase (n-C18:0), EC 4.2.1.59
   (R)-3-Hydroxyoctadecanoyl-[acyl-carrier protein] => Water + trans-octadec-2-enoyl-[acyl-carrier protein]  (cytosol)

126. enoyl-[acyl-carrier-protein] reductase (NADH) (n-C18:0), EC 1.3.1.9
   proton + Nicotinamide adenine dinucleotide - reduced + trans-octadec-2-enoyl-[acyl-carrier protein] => Nicotinamide adenine dinucleotide + Octadecanoyl-ACP (n-C18:0ACP)  (cytosol)
   Genes: ECTW09109_RS16160

Subsystem: Fatty acid synthesis